Ether lipid metabolism in an organism or community that the file does not name
Subsystem of new_model_v2 (LewisLabUCSD/celegans_reconciliation), a genome-scale metabolic model of an organism or community that the file does not name. It holds 19 reactions and 23 genes.

reaction | equation | compartment | EC | gene rule | PMID
RC04311: 1-Acyl-glycerone-3-phosphate:long-chain-alcohol O-3-phospho-2-oxopropanyltransferase | 1-Acyl-glycerone 3-phosphate + hydroxy alkyl chain ⇌ H+ + R total + Alkyl-glycerone 3-phosphate | cytosol | - | Y50D7A.7 | -
RC04360: 1-acylglycerone phosphate reductase | H+ + NADPH + Alkyl-glycerone 3-phosphate ⇌ NADP+ + 1-Alkyl-sn-glycerol 3-phosphate | cytosol | - | TBD | -
RC04361: Acyl-CoA:1-alkyl-sn-glycero-3-phosphate 2-O-acyltransferase | 1-Alkyl-sn-glycerol 3-phosphate + R total 6 Coenzyme A → CoA + 2-Acyl-1-alkyl-sn-glycero-3-phosphate | cytosol | - | unknown gene | -
RC04162: 1-Alkyl-2-acyl-sn-glycero-3-phosphate phosphohydrolase | H2O + 2-Acyl-1-alkyl-sn-glycero-3-phosphate → Phosphate + 1-alkyl 2-acylglycerol | cytosol | - | F13E6.5 or F53C3.13 or T28D9.3 | -
RC06364: CDPethanolamine:1-alkyl-2-acylglycerol ethanolaminephosphotransferase | CDPethanolamine + 1-alkyl 2-acylglycerol ⇌ H+ + CMP + 1-alkyl 2-acylglycerol 3-phosphoethanolamine | cytosol | - | F22E10.5 | -
RC04571: alkyl acyl glycerophosphoethanolamine desaturase | H+ + NADPH + O2 + 1-alkyl 2-acylglycerol 3-phosphoethanolamine ⇌ 2 H2O + NADP+ + 1-alkenyl 2-acylglycerol 3-phosphoethanolamine plasmalogen | cytosol | - | unknown gene | -
RC07384: O-1-Alk-1-enyl-2-acyl-sn-glycero-3-phosphoethanolamine + CMP = 1-Alkenyl-2-acylglycerol + CDP-ethanolamine | H+ + CMP + 1-alkenyl 2-acylglycerol 3-phosphoethanolamine plasmalogen ⇌ CDPethanolamine + 1-Alkenyl-2-acylglycerol | cytosol | - | F22E10.5 or F54D7.2 | -
DMN0061: 1-Alkenyl-2-acylglycerol demand | 1-Alkenyl-2-acylglycerol → | cytosol | - | NA | -
RC07379: Plasmenylethanolamine 2-acylhydrolase | H2O + 1-alkenyl 2-acylglycerol 3-phosphoethanolamine plasmalogen → H+ + 1-Alkenylglycerophosphoethanolamine + R total 6 | cytosol | - | F47A4.5 or W07A8.2 | -
RC07380: Lysoplasmalogen ethanolamine phosphohydrolase | H2O + 1-Alkenylglycerophosphoethanolamine ⇌ H+ + Ethanolamine phosphate + 1-(1-Alkenyl)-sn-glycerol | cytosol | - | T03G6.3 or C27A7.1 or C27A7.3 or F13H10.5 | -
DMN0062: 1-(1-Alkenyl)-sn-glycerol demand | 1-(1-Alkenyl)-sn-glycerol → | cytosol | - | NA | -
RC07385: O-1-Alk-1-enyl-2-acyl-sn-glycero-3-phosphoethanolamine phosphatidohydrolase | H2O + 1-alkenyl 2-acylglycerol 3-phosphoethanolamine plasmalogen ⇌ H+ + Ethanolamine + 2-Acyl-1-(1-alkenyl)-sn-glycero-3-phosphate | cytosol | - | C04G6.3 or (F09G2.8 or T05C3.6 or Y51A2D.13) | -
DMN0060: 2-Acyl-1-(1-alkenyl)-sn-glycero-3-phosphate demand | 2-Acyl-1-(1-alkenyl)-sn-glycero-3-phosphate → | cytosol | - | NA | -
RC07389: alkyl acylglycerol phosphocholine transferase | CDPcholine + 1-alkyl 2-acylglycerol ⇌ H+ + CMP + 1-alkyl 2-acylglycerol 3-phosphocholine | cytosol | - | Y49A3A.1 | -
RC07387: Plasmanylcholine 2-acylhydrolase | H2O + 1-alkyl 2-acylglycerol 3-phosphocholine → H+ + R total 6 + 1-Alkyl-2-lyso-sn-glycero-3-phosphocholine | cytosol | - | F47A4.5 or W07A8.2 | -
RC03455: Acetyl-CoA:1-alkyl-sn-glycero-3-phosphate 2-O-acetyltransferase | Acetyl-CoA + 1-Alkyl-sn-glycerol 3-phosphate → CoA + 2-Acetyl-1-alkyl-sn-glycero-3-phosphate | cytosol | - | unknown gene | -
RC03454: 1-Alkyl-2-acetyl-sn-glycero-3-phosphate phosphohydrolase | H2O + 2-Acetyl-1-alkyl-sn-glycero-3-phosphate → Phosphate + 2-Acetyl-1-alkyl-sn-glycerol | cytosol | - | unknown gene | -
RC04321: CDP-choline:1-alkyl-2-acetylglycerol cholinephosphotransferase | CDPcholine + 2-Acetyl-1-alkyl-sn-glycerol ⇌ H+ + CMP + 1-alkyl-2-acetyl-sn-glycero-3-phosphocholine | cytosol | - | Y49A3A.1 | -
RC04452: Platelet-activating factor acetylhydrolase | H2O + 1-alkyl-2-acetyl-sn-glycero-3-phosphocholine → H+ + Acetate + 1-Alkyl-2-lyso-sn-glycero-3-phosphocholine | cytosol | - | ((W03G9.6 or C52B9.7) or C27A7.5) or T03F6.5 | -